Galactose/Galactitol metabolism in an organism or community that the file does not name
Subsystem of A. niger genome-scale model (opencobra/cobratoolbox), a genome-scale metabolic model of an organism or community that the file does not name. It holds 7 reactions.

reaction | equation | compartment | EC | gene rule | PMID
178: Aldehyde reductase (Polyol dehydrogenase (NADP+)) | Galactitol + NADP(+) <-> D-Galactose + NADPH | cytoplasm | 1.1.1.21 | - | -
179: Galactokinase | ATP + D-Galactose -> ADP + alpha-D-Galactose 1-phosphate | cytoplasm | 2.7.1.6 | - | -
180: UTP-hexose-1-phosphate uridylyltransferase (UDP-galactose pyrophosphorylase) | alpha-D-Galactose 1-phosphate + UTP <-> Pyrophosphate + UDP-galactose | cytoplasm | 2.7.7.10 | - | -
181: UDPglucose 4-epimerase | UDP-galactose <-> UDP-glucose | cytoplasm | 5.1.3.2 | - | -
184: UDP-glucose-hexose-1-phosphate uridylyltransferase | alpha-D-Galactose 1-phosphate + UDP-glucose <-> alpha-D-Glucose 1-phosphate + UDP-galactose | cytoplasm | 2.7.7.12 | - | -
182: UTP-glucose-1-phosphate uridylyltransferase (UDP glucose pyrophosphorylase) | alpha-D-Glucose 1-phosphate + UTP -> Pyrophosphate + UDP-glucose | cytoplasm | 2.7.7.9 | - | -
183: Phosphoglucomutase | alpha-D-Glucose 6-phosphate <-> alpha-D-Glucose 1-phosphate | cytoplasm | 5.4.2.2 | - | -